Galactose metabolism in Paraprevotella clara CAG:116
Subsystem of 1263095.0 (lanl/friendlyNets), a genome-scale metabolic model of Paraprevotella clara CAG:116. It holds 9 reactions and 11 genes.
The model file names no subsystems; reactions are grouped by the subsystem or pathway that their identifiers have in BiGG, VMH, KEGG or MetaCyc, so a group may be only a fragment of its pathway.

reaction | equation | compartment | EC | gene rule | PMID
ATP:D-tagatose-6-phosphate 1-phosphotransferase | D-Tagatose 6-phosphate + ATP -> D-Tagatose 1,6-biphosphate + ADP + H+ | cytosol | 2.7.1.11, 2.7.1.144, 2.7.1.56 | CCZ03093.1 | -
UDPglucose 4-epimerase | UDP-glucose <-> UDP-galactose | cytosol | 5.1.3.2 | CCZ02197.1 | -
UDP-D-galactopyranose furanomutase | UDP-galactose <-> UDP-D-galacto-1,4-furanose | cytosol | 5.4.99.9 | CCZ00306.1 or CCZ00968.1 or CCZ02309.1 | -
Protein-N(pai)-phosphohistidine:sugar N(pai)-phosphotransferase | Dulcose + Protein N-pros-phosphohistidine <-> Protein histidine + Galactitol 1-phosphate | cytosol | 2.7.1.69 | CCZ00472.1 | -
a-galactosidase (stachyose) | Stachyose + H2O -> Galactose + Melitose | cytosol | 3.2.1.22 | CCZ03394.1 or CCZ03356.1 or CCZ03359.1 or CCZ03406.1 | -
melibiose galactohydrolase | Melibiose + H2O <-> D-Glucose + Galactose | cytosol | 3.2.1.22 | CCZ03394.1 or CCZ03356.1 or CCZ03359.1 or CCZ03406.1 | -
ATP:D-galactose 1-phosphotransferase | ATP + Galactose -> D-Galactose 1-phosphate + ADP + H+ | cytosol | 2.7.1.6 | CCZ02711.1 | -
Raffinose galactohydrolase | Melitose + H2O -> Sucrose + Galactose | cytosol | 3.2.1.22 | CCZ03394.1 or CCZ03356.1 or CCZ03359.1 or CCZ03406.1 | -
rxn03838 | Manninotriose + H2O -> Galactose + Melibiose | cytosol | 3.2.1.22 | CCZ03394.1 or CCZ03356.1 or CCZ03359.1 or CCZ03406.1 | -